Inositol phosphate metabolism in Saccharomyces cerevisiae S288C
Subsystem of The Consensus Genome-Scale Metabolic Model of Yeast (hongzhonglu/digital_cell_course), a genome-scale metabolic model of Saccharomyces cerevisiae S288C. It holds 110 reactions and 11 genes.

- 4-diphospho-1D-myo-inositol pentakisphosphate + H2O -> H+ + myo-inositol hexakisphosphate + phosphate in the cytoplasm. 4PP-IP5 depyrophosphorylation to IP6 (EC 2.7.4.21, 2.7.4.24, 3.6.1.52, 3.6.1.60), encoded by VIP1 or DDP1. PMID 17412958. model.S(601,56) curated (PR #222) | rxnDirection curated (PR #227)
- 5-diphospho-1D-myo-inositol pentakisphosphate + H2O -> H+ + myo-inositol hexakisphosphate + phosphate in the cytoplasm. 5-diphosphoinositol-1,2,3,4,6-pentakisphosphate diphosphohydrolase (EC 3.6.1.52, 3.6.1.60), encoded by DDP1. PMID 10419486. model.S(601,65) curated (PR #222)
- 6-diphospho-1D-myo-inositol pentakisphosphate + H2O -> H+ + myo-inositol hexakisphosphate + phosphate in the cytoplasm. 6PP-IP5 depyrophosphorylation to IP6 (EC 2.7.4.21, 2.7.4.24, 3.6.1.52, 3.6.1.60), encoded by VIP1 or DDP1. PMID 17412958. model.S(601,75) curated (PR #222) | rxnDirection curated (PR #227)
- 5,6-bis(diphospho)-1D-myo-inositol tetrakisphosphate + 3 H2O -> 3 H+ + myo-inositol 1,3,4,5,6-pentakisphosphate + 3 phosphate in the cytoplasm. diphosphoinositol-1,3,4,6-tetrakisphosphate diphosphohydrolase (EC 3.6.1.52, 3.6.1.60), encoded by DDP1. PMID 10419486. model.S(601,314) curated (PR #222)
- D-glucose 6-phosphate -> 1D-myo-inositol 1-phosphate in the cytoplasm. myo-inositol-1-phosphate synthase (EC 5.5.1.4), encoded by INO1.
- 1D-myo-inositol 1-phosphate + H2O -> myo-inositol + phosphate in the cytoplasm. myo-inositol 1-phosphatase (EC 3.1.3.25), encoded by INM2 or INM1. PMID 10844654.
- CDP-diacylglycerol (1-16:0, 2-16:1) + myo-inositol -> 2 H+ + CMP + 1-phosphatidyl-1D-myo-inositol (1-16:0, 2-16:1) in the endoplasmic reticulum membrane. PI synthase (1-16:0, 2-16:1), ER membrane (EC 2.7.8.11), encoded by PIS1. PMID 22345606. model.S(1281,1146) curated (PR #222)
- CDP-diacylglycerol (1-16:1, 2-16:1) + myo-inositol -> 2 H+ + CMP + 1-phosphatidyl-1D-myo-inositol (1-16:1, 2-16:1) in the endoplasmic reticulum membrane. PI synthase (1-16:1, 2-16:1), ER membrane (EC 2.7.8.11), encoded by PIS1. PMID 22345606. model.S(1281,1147) curated (PR #222)
- CDP-diacylglycerol (1-18:0, 2-16:1) + myo-inositol -> 2 H+ + CMP + 1-phosphatidyl-1D-myo-inositol (1-18:0, 2-16:1) in the endoplasmic reticulum membrane. PI synthase (1-18:0, 2-16:1), ER membrane (EC 2.7.8.11), encoded by PIS1. PMID 22345606. model.S(1281,1148) curated (PR #222)
- CDP-diacylglycerol (1-18:1, 2-16:1) + myo-inositol -> 2 H+ + CMP + 1-phosphatidyl-1D-myo-inositol (1-18:1, 2-16:1) in the endoplasmic reticulum membrane. PI synthase (1-18:1, 2-16:1), ER membrane (EC 2.7.8.11), encoded by PIS1. PMID 22345606. model.S(1281,1149) curated (PR #222)
- CDP-diacylglycerol (1-16:0, 2-18:1) + myo-inositol -> 2 H+ + CMP + 1-phosphatidyl-1D-myo-inositol (1-16:0, 2-18:1) in the endoplasmic reticulum membrane. PI synthase (1-16:0, 2-18:1), ER membrane (EC 2.7.8.11), encoded by PIS1. PMID 22345606. model.S(1281,1150) curated (PR #222)
- CDP-diacylglycerol (1-16:1, 2-18:1) + myo-inositol -> 2 H+ + CMP + 1-phosphatidyl-1D-myo-inositol (1-16:1, 2-18:1) in the endoplasmic reticulum membrane. PI synthase (1-16:1, 2-18:1), ER membrane (EC 2.7.8.11), encoded by PIS1. PMID 22345606. model.S(1281,1151) curated (PR #222)
- CDP-diacylglycerol (1-18:0, 2-18:1) + myo-inositol -> 2 H+ + CMP + 1-phosphatidyl-1D-myo-inositol (1-18:0, 2-18:1) in the endoplasmic reticulum membrane. PI synthase (1-18:0, 2-18:1), ER membrane (EC 2.7.8.11), encoded by PIS1. PMID 22345606. model.S(1281,1152) curated (PR #222)
- CDP-diacylglycerol (1-18:1, 2-18:1) + myo-inositol -> 2 H+ + CMP + 1-phosphatidyl-1D-myo-inositol (1-18:1, 2-18:1) in the endoplasmic reticulum membrane. PI synthase (1-18:1, 2-18:1), ER membrane (EC 2.7.8.11), encoded by PIS1. PMID 22345606. model.S(1281,1153) curated (PR #222)
- H2O + 1-phosphatidyl-1D-myo-inositol 3-phosphate (1-16:0, 2-16:1) -> 2 H+ + phosphate + 1-phosphatidyl-1D-myo-inositol (1-16:0, 2-16:1) in the endoplasmic reticulum membrane. PI 3-P phosphatase (1-16:0, 2-16:1), ER membrane (EC 3.1.3.-), encoded by SAC1. PMID 22345606. model.S(1281,1802) curated (PR #222)
- H2O + 1-phosphatidyl-1D-myo-inositol 3-phosphate (1-16:1, 2-16:1) -> 2 H+ + phosphate + 1-phosphatidyl-1D-myo-inositol (1-16:1, 2-16:1) in the endoplasmic reticulum membrane. PI 3-P phosphatase (1-16:1, 2-16:1), ER membrane (EC 3.1.3.-), encoded by SAC1. PMID 22345606. model.S(1281,1803) curated (PR #222)
- H2O + 1-phosphatidyl-1D-myo-inositol 3-phosphate (1-18:0, 2-16:1) -> 2 H+ + phosphate + 1-phosphatidyl-1D-myo-inositol (1-18:0, 2-16:1) in the endoplasmic reticulum membrane. PI 3-P phosphatase (1-18:0, 2-16:1), ER membrane (EC 3.1.3.-), encoded by SAC1. PMID 22345606. model.S(1281,1804) curated (PR #222)
- H2O + 1-phosphatidyl-1D-myo-inositol 3-phosphate (1-18:1, 2-16:1) -> 2 H+ + phosphate + 1-phosphatidyl-1D-myo-inositol (1-18:1, 2-16:1) in the endoplasmic reticulum membrane. PI 3-P phosphatase (1-18:1, 2-16:1), ER membrane (EC 3.1.3.-), encoded by SAC1. PMID 22345606. model.S(1281,1805) curated (PR #222)
- H2O + 1-phosphatidyl-1D-myo-inositol 3-phosphate (1-16:0, 2-18:1) -> 2 H+ + phosphate + 1-phosphatidyl-1D-myo-inositol (1-16:0, 2-18:1) in the endoplasmic reticulum membrane. PI 3-P phosphatase (1-16:0, 2-18:1), ER membrane (EC 3.1.3.-), encoded by SAC1. PMID 22345606. model.S(1281,1806) curated (PR #222)
- H2O + 1-phosphatidyl-1D-myo-inositol 3-phosphate (1-16:1, 2-18:1) -> 2 H+ + phosphate + 1-phosphatidyl-1D-myo-inositol (1-16:1, 2-18:1) in the endoplasmic reticulum membrane. PI 3-P phosphatase (1-16:1, 2-18:1), ER membrane (EC 3.1.3.-), encoded by SAC1. PMID 22345606. model.S(1281,1807) curated (PR #222)
- H2O + 1-phosphatidyl-1D-myo-inositol 3-phosphate (1-18:0, 2-18:1) -> 2 H+ + phosphate + 1-phosphatidyl-1D-myo-inositol (1-18:0, 2-18:1) in the endoplasmic reticulum membrane. PI 3-P phosphatase (1-18:0, 2-18:1), ER membrane (EC 3.1.3.-), encoded by SAC1. PMID 22345606. model.S(1281,1808) curated (PR #222)
- H2O + 1-phosphatidyl-1D-myo-inositol 3-phosphate (1-18:1, 2-18:1) -> 2 H+ + phosphate + 1-phosphatidyl-1D-myo-inositol (1-18:1, 2-18:1) in the endoplasmic reticulum membrane. PI 3-P phosphatase (1-18:1, 2-18:1), ER membrane (EC 3.1.3.-), encoded by SAC1. PMID 22345606. model.S(1281,1809) curated (PR #222)
- H2O + 1-phosphatidyl-1D-myo-inositol 3-phosphate (1-16:0, 2-16:1) -> phosphate + 2 H+ + 1-phosphatidyl-1D-myo-inositol (1-16:0, 2-16:1) in the Golgi membrane. PI 3-P phosphatase (1-16:0, 2-16:1), Golgi membrane (EC 3.1.3.-), encoded by SAC1. PMID 22345606. model.S(1640,1810) curated (PR #222)
- H2O + 1-phosphatidyl-1D-myo-inositol 3-phosphate (1-16:1, 2-16:1) -> phosphate + 2 H+ + 1-phosphatidyl-1D-myo-inositol (1-16:1, 2-16:1) in the Golgi membrane. PI 3-P phosphatase (1-16:1, 2-16:1), Golgi membrane (EC 3.1.3.-), encoded by SAC1. PMID 22345606. model.S(1640,1811) curated (PR #222)
- H2O + 1-phosphatidyl-1D-myo-inositol 3-phosphate (1-18:0, 2-16:1) -> phosphate + 2 H+ + 1-phosphatidyl-1D-myo-inositol (1-18:0, 2-16:1) in the Golgi membrane. PI 3-P phosphatase (1-18:0, 2-16:1), Golgi membrane (EC 3.1.3.-), encoded by SAC1. PMID 22345606. model.S(1640,1812) curated (PR #222)
- H2O + 1-phosphatidyl-1D-myo-inositol 3-phosphate (1-18:1, 2-16:1) -> phosphate + 2 H+ + 1-phosphatidyl-1D-myo-inositol (1-18:1, 2-16:1) in the Golgi membrane. PI 3-P phosphatase (1-18:1, 2-16:1), Golgi membrane (EC 3.1.3.-), encoded by SAC1. PMID 22345606. model.S(1640,1813) curated (PR #222)
- H2O + 1-phosphatidyl-1D-myo-inositol 3-phosphate (1-16:0, 2-18:1) -> phosphate + 2 H+ + 1-phosphatidyl-1D-myo-inositol (1-16:0, 2-18:1) in the Golgi membrane. PI 3-P phosphatase (1-16:0, 2-18:1), Golgi membrane (EC 3.1.3.-), encoded by SAC1. PMID 22345606. model.S(1640,1814) curated (PR #222)
- H2O + 1-phosphatidyl-1D-myo-inositol 3-phosphate (1-16:1, 2-18:1) -> phosphate + 2 H+ + 1-phosphatidyl-1D-myo-inositol (1-16:1, 2-18:1) in the Golgi membrane. PI 3-P phosphatase (1-16:1, 2-18:1), Golgi membrane (EC 3.1.3.-), encoded by SAC1. PMID 22345606. model.S(1640,1815) curated (PR #222)
- H2O + 1-phosphatidyl-1D-myo-inositol 3-phosphate (1-18:0, 2-18:1) -> phosphate + 2 H+ + 1-phosphatidyl-1D-myo-inositol (1-18:0, 2-18:1) in the Golgi membrane. PI 3-P phosphatase (1-18:0, 2-18:1), Golgi membrane (EC 3.1.3.-), encoded by SAC1. PMID 22345606. model.S(1640,1816) curated (PR #222)
- H2O + 1-phosphatidyl-1D-myo-inositol 3-phosphate (1-18:1, 2-18:1) -> phosphate + 2 H+ + 1-phosphatidyl-1D-myo-inositol (1-18:1, 2-18:1) in the Golgi membrane. PI 3-P phosphatase (1-18:1, 2-18:1), Golgi membrane (EC 3.1.3.-), encoded by SAC1. PMID 22345606. model.S(1640,1817) curated (PR #222)
- H2O + 1-phosphatidyl-1D-myo-inositol 4-phosphate (1-16:0, 2-16:1) -> 2 H+ + phosphate + 1-phosphatidyl-1D-myo-inositol (1-16:0, 2-16:1) in the endoplasmic reticulum membrane. PI 4-P phosphatase (1-16:0, 2-16:1), ER membrane (EC 3.1.3.-), encoded by SAC1. PMID 22345606. model.S(1281,1834) curated (PR #222)
- H2O + 1-phosphatidyl-1D-myo-inositol 4-phosphate (1-16:1, 2-16:1) -> 2 H+ + phosphate + 1-phosphatidyl-1D-myo-inositol (1-16:1, 2-16:1) in the endoplasmic reticulum membrane. PI 4-P phosphatase (1-16:1, 2-16:1), ER membrane (EC 3.1.3.-), encoded by SAC1. PMID 22345606. model.S(1281,1835) curated (PR #222)
- H2O + 1-phosphatidyl-1D-myo-inositol 4-phosphate (1-18:0, 2-16:1) -> 2 H+ + phosphate + 1-phosphatidyl-1D-myo-inositol (1-18:0, 2-16:1) in the endoplasmic reticulum membrane. PI 4-P phosphatase (1-18:0, 2-16:1), ER membrane (EC 3.1.3.-), encoded by SAC1. PMID 22345606. model.S(1281,1836) curated (PR #222)
- H2O + 1-phosphatidyl-1D-myo-inositol 4-phosphate (1-18:1, 2-16:1) -> 2 H+ + phosphate + 1-phosphatidyl-1D-myo-inositol (1-18:1, 2-16:1) in the endoplasmic reticulum membrane. PI 4-P phosphatase (1-18:1, 2-16:1), ER membrane (EC 3.1.3.-), encoded by SAC1. PMID 22345606. model.S(1281,1837) curated (PR #222)
- H2O + 1-phosphatidyl-1D-myo-inositol 4-phosphate (1-16:0, 2-18:1) -> 2 H+ + phosphate + 1-phosphatidyl-1D-myo-inositol (1-16:0, 2-18:1) in the endoplasmic reticulum membrane. PI 4-P phosphatase (1-16:0, 2-18:1), ER membrane (EC 3.1.3.-), encoded by SAC1. PMID 22345606. model.S(1281,1838) curated (PR #222)
- H2O + 1-phosphatidyl-1D-myo-inositol 4-phosphate (1-16:1, 2-18:1) -> 2 H+ + phosphate + 1-phosphatidyl-1D-myo-inositol (1-16:1, 2-18:1) in the endoplasmic reticulum membrane. PI 4-P phosphatase (1-16:1, 2-18:1), ER membrane (EC 3.1.3.-), encoded by SAC1. PMID 22345606. model.S(1281,1839) curated (PR #222)
- H2O + 1-phosphatidyl-1D-myo-inositol 4-phosphate (1-18:0, 2-18:1) -> 2 H+ + phosphate + 1-phosphatidyl-1D-myo-inositol (1-18:0, 2-18:1) in the endoplasmic reticulum membrane. PI 4-P phosphatase (1-18:0, 2-18:1), ER membrane (EC 3.1.3.-), encoded by SAC1. PMID 22345606. model.S(1281,1840) curated (PR #222)
- H2O + 1-phosphatidyl-1D-myo-inositol 4-phosphate (1-18:1, 2-18:1) -> 2 H+ + phosphate + 1-phosphatidyl-1D-myo-inositol (1-18:1, 2-18:1) in the endoplasmic reticulum membrane. PI 4-P phosphatase (1-18:1, 2-18:1), ER membrane (EC 3.1.3.-), encoded by SAC1. PMID 22345606. model.S(1281,1841) curated (PR #222)
- H2O + 1-phosphatidyl-1D-myo-inositol 4-phosphate (1-16:0, 2-16:1) -> phosphate + 2 H+ + 1-phosphatidyl-1D-myo-inositol (1-16:0, 2-16:1) in the Golgi membrane. PI 4-P phosphatase (1-16:0, 2-16:1), Golgi membrane (EC 3.1.3.-), encoded by SAC1. PMID 22345606. model.S(1640,1842) curated (PR #222)
- H2O + 1-phosphatidyl-1D-myo-inositol 4-phosphate (1-16:1, 2-16:1) -> phosphate + 2 H+ + 1-phosphatidyl-1D-myo-inositol (1-16:1, 2-16:1) in the Golgi membrane. PI 4-P phosphatase (1-16:1, 2-16:1), Golgi membrane (EC 3.1.3.-), encoded by SAC1. PMID 22345606. model.S(1640,1843) curated (PR #222)
- H2O + 1-phosphatidyl-1D-myo-inositol 4-phosphate (1-18:0, 2-16:1) -> phosphate + 2 H+ + 1-phosphatidyl-1D-myo-inositol (1-18:0, 2-16:1) in the Golgi membrane. PI 4-P phosphatase (1-18:0, 2-16:1), Golgi membrane (EC 3.1.3.-), encoded by SAC1. PMID 22345606. model.S(1640,1844) curated (PR #222)
- H2O + 1-phosphatidyl-1D-myo-inositol 4-phosphate (1-18:1, 2-16:1) -> phosphate + 2 H+ + 1-phosphatidyl-1D-myo-inositol (1-18:1, 2-16:1) in the Golgi membrane. PI 4-P phosphatase (1-18:1, 2-16:1), Golgi membrane (EC 3.1.3.-), encoded by SAC1. PMID 22345606. model.S(1640,1845) curated (PR #222)
- H2O + 1-phosphatidyl-1D-myo-inositol 4-phosphate (1-16:0, 2-18:1) -> phosphate + 2 H+ + 1-phosphatidyl-1D-myo-inositol (1-16:0, 2-18:1) in the Golgi membrane. PI 4-P phosphatase (1-16:0, 2-18:1), Golgi membrane (EC 3.1.3.-), encoded by SAC1. PMID 22345606. model.S(1640,1846) curated (PR #222)
- H2O + 1-phosphatidyl-1D-myo-inositol 4-phosphate (1-16:1, 2-18:1) -> phosphate + 2 H+ + 1-phosphatidyl-1D-myo-inositol (1-16:1, 2-18:1) in the Golgi membrane. PI 4-P phosphatase (1-16:1, 2-18:1), Golgi membrane (EC 3.1.3.-), encoded by SAC1. PMID 22345606. model.S(1640,1847) curated (PR #222)
- H2O + 1-phosphatidyl-1D-myo-inositol 4-phosphate (1-18:0, 2-18:1) -> phosphate + 2 H+ + 1-phosphatidyl-1D-myo-inositol (1-18:0, 2-18:1) in the Golgi membrane. PI 4-P phosphatase (1-18:0, 2-18:1), Golgi membrane (EC 3.1.3.-), encoded by SAC1. PMID 22345606. model.S(1640,1848) curated (PR #222)
- H2O + 1-phosphatidyl-1D-myo-inositol 4-phosphate (1-18:1, 2-18:1) -> phosphate + 2 H+ + 1-phosphatidyl-1D-myo-inositol (1-18:1, 2-18:1) in the Golgi membrane. PI 4-P phosphatase (1-18:1, 2-18:1), Golgi membrane (EC 3.1.3.-), encoded by SAC1. PMID 22345606. model.S(1640,1849) curated (PR #222)
- H2O + 1-phosphatidyl-1D-myo-inositol 3,5-bisphosphate (1-16:0, 2-16:1) -> 2 H+ + 1-phosphatidyl-1D-myo-inositol 3-phosphate (1-16:0, 2-16:1) + phosphate in the cell envelope. PI 3,5-P2 phosphatase (1-16:0, 2-16:1), cell envelope (EC 3.1.3.-, 3.1.3.36), encoded by INP52 or INP53. PMID 22345606. model.S(600,1850) curated (PR #222)
- H2O + 1-phosphatidyl-1D-myo-inositol 3-phosphate (1-16:0, 2-16:1) -> 2 H+ + 1-phosphatidyl-1D-myo-inositol (1-16:0, 2-16:1) + phosphate in the cell envelope. PI 3-P phosphatase (1-16:0, 2-16:1), cell envelope (EC 3.1.3.-, 3.1.3.36), encoded by INP52 or INP53. PMID 22345606. model.S(600,1786) curated (PR #222)
- H2O + 1-phosphatidyl-1D-myo-inositol 3,5-bisphosphate (1-16:1, 2-16:1) -> 2 H+ + phosphate + 1-phosphatidyl-1D-myo-inositol 3-phosphate (1-16:1, 2-16:1) in the cell envelope. PI 3,5-P2 phosphatase (1-16:1, 2-16:1), cell envelope (EC 3.1.3.-, 3.1.3.36), encoded by INP52 or INP53. PMID 22345606. model.S(600,1851) curated (PR #222)
- H2O + 1-phosphatidyl-1D-myo-inositol 3-phosphate (1-16:1, 2-16:1) -> 2 H+ + 1-phosphatidyl-1D-myo-inositol (1-16:1, 2-16:1) + phosphate in the cell envelope. PI 3-P phosphatase (1-16:1, 2-16:1), cell envelope (EC 3.1.3.-, 3.1.3.36), encoded by INP52 or INP53. PMID 22345606. model.S(600,1787) curated (PR #222)
- H2O + 1-phosphatidyl-1D-myo-inositol 3,5-bisphosphate (1-18:0, 2-16:1) -> 2 H+ + phosphate + 1-phosphatidyl-1D-myo-inositol 3-phosphate (1-18:0, 2-16:1) in the cell envelope. PI 3,5-P2 phosphatase (1-18:0, 2-16:1), cell envelope (EC 3.1.3.-, 3.1.3.36), encoded by INP52 or INP53. PMID 22345606. model.S(600,1852) curated (PR #222)
- H2O + 1-phosphatidyl-1D-myo-inositol 3-phosphate (1-18:0, 2-16:1) -> 2 H+ + 1-phosphatidyl-1D-myo-inositol (1-18:0, 2-16:1) + phosphate in the cell envelope. PI 3-P phosphatase (1-18:0, 2-16:1), cell envelope (EC 3.1.3.-, 3.1.3.36), encoded by INP52 or INP53. PMID 22345606. model.S(600,1788) curated (PR #222)
- H2O + 1-phosphatidyl-1D-myo-inositol 3,5-bisphosphate (1-18:1, 2-16:1) -> 2 H+ + phosphate + 1-phosphatidyl-1D-myo-inositol 3-phosphate (1-18:1, 2-16:1) in the cell envelope. PI 3,5-P2 phosphatase (1-18:1, 2-16:1), cell envelope (EC 3.1.3.-, 3.1.3.36), encoded by INP52 or INP53. PMID 22345606. model.S(600,1853) curated (PR #222)
- H2O + 1-phosphatidyl-1D-myo-inositol 3-phosphate (1-18:1, 2-16:1) -> 2 H+ + 1-phosphatidyl-1D-myo-inositol (1-18:1, 2-16:1) + phosphate in the cell envelope. PI 3-P phosphatase (1-18:1, 2-16:1), cell envelope (EC 3.1.3.-, 3.1.3.36), encoded by INP52 or INP53. PMID 22345606. model.S(600,1789) curated (PR #222)
- H2O + 1-phosphatidyl-1D-myo-inositol 3,5-bisphosphate (1-16:0, 2-18:1) -> 2 H+ + phosphate + 1-phosphatidyl-1D-myo-inositol 3-phosphate (1-16:0, 2-18:1) in the cell envelope. PI 3,5-P2 phosphatase (1-16:0, 2-18:1), cell envelope (EC 3.1.3.-, 3.1.3.36), encoded by INP52 or INP53. PMID 22345606. model.S(600,1854) curated (PR #222)
- H2O + 1-phosphatidyl-1D-myo-inositol 3-phosphate (1-16:0, 2-18:1) -> 2 H+ + 1-phosphatidyl-1D-myo-inositol (1-16:0, 2-18:1) + phosphate in the cell envelope. PI 3-P phosphatase (1-16:0, 2-18:1), cell envelope (EC 3.1.3.-, 3.1.3.36), encoded by INP52 or INP53. PMID 22345606. model.S(600,1790) curated (PR #222)
- H2O + 1-phosphatidyl-1D-myo-inositol 3,5-bisphosphate (1-16:1, 2-18:1) -> 2 H+ + phosphate + 1-phosphatidyl-1D-myo-inositol 3-phosphate (1-16:1, 2-18:1) in the cell envelope. PI 3,5-P2 phosphatase (1-16:1, 2-18:1), cell envelope (EC 3.1.3.-, 3.1.3.36), encoded by INP52 or INP53. PMID 22345606. model.S(600,1855) curated (PR #222)
- H2O + 1-phosphatidyl-1D-myo-inositol 3-phosphate (1-16:1, 2-18:1) -> 2 H+ + 1-phosphatidyl-1D-myo-inositol (1-16:1, 2-18:1) + phosphate in the cell envelope. PI 3-P phosphatase (1-16:1, 2-18:1), cell envelope (EC 3.1.3.-, 3.1.3.36), encoded by INP52 or INP53. PMID 22345606. model.S(600,1791) curated (PR #222)
- H2O + 1-phosphatidyl-1D-myo-inositol 3,5-bisphosphate (1-18:0, 2-18:1) -> 2 H+ + phosphate + 1-phosphatidyl-1D-myo-inositol 3-phosphate (1-18:0, 2-18:1) in the cell envelope. PI 3,5-P2 phosphatase (1-18:0, 2-18:1), cell envelope (EC 3.1.3.-, 3.1.3.36), encoded by INP52 or INP53. PMID 22345606. model.S(600,1856) curated (PR #222)
- H2O + 1-phosphatidyl-1D-myo-inositol 3-phosphate (1-18:0, 2-18:1) -> 2 H+ + 1-phosphatidyl-1D-myo-inositol (1-18:0, 2-18:1) + phosphate in the cell envelope. PI 3-P phosphatase (1-18:0, 2-18:1), cell envelope (EC 3.1.3.-, 3.1.3.36), encoded by INP52 or INP53. PMID 22345606. model.S(600,1792) curated (PR #222)
- H2O + 1-phosphatidyl-1D-myo-inositol 3,5-bisphosphate (1-18:1, 2-18:1) -> 2 H+ + phosphate + 1-phosphatidyl-1D-myo-inositol 3-phosphate (1-18:1, 2-18:1) in the cell envelope. PI 3,5-P2 phosphatase (1-18:1, 2-18:1), cell envelope (EC 3.1.3.-, 3.1.3.36), encoded by INP52 or INP53. PMID 22345606. model.S(600,1857) curated (PR #222)
- H2O + 1-phosphatidyl-1D-myo-inositol 3-phosphate (1-18:1, 2-18:1) -> 2 H+ + 1-phosphatidyl-1D-myo-inositol (1-18:1, 2-18:1) + phosphate in the cell envelope. PI 3-P phosphatase (1-18:1, 2-18:1), cell envelope (EC 3.1.3.-, 3.1.3.36), encoded by INP52 or INP53. PMID 22345606. model.S(600,1793) curated (PR #222)
- H2O + 1-phosphatidyl-1D-myo-inositol 3,5-bisphosphate (1-16:0, 2-16:1) -> 2 H+ + phosphate + 1-phosphatidyl-1D-myo-inositol 3-phosphate (1-16:0, 2-16:1) in the cytoplasm. PI 3,5-P2 phosphatase (1-16:0, 2-16:1), cytoplasm (EC 3.1.3.-, 3.1.3.36), encoded by INP52 or INP53. PMID 22345606. model.S(601,1858) curated (PR #222)
- H2O + 1-phosphatidyl-1D-myo-inositol 3-phosphate (1-16:0, 2-16:1) -> 2 H+ + phosphate + 1-phosphatidyl-1D-myo-inositol (1-16:0, 2-16:1) in the cytoplasm. PI 3-P phosphatase (1-16:0, 2-16:1), cytoplasm (EC 3.1.3.-, 3.1.3.36, 3.1.3.64), encoded by YMR1 or INP52 or INP53. PMID 22345606. model.S(601,1794) curated (PR #222)
- H2O + 1-phosphatidyl-1D-myo-inositol 3,5-bisphosphate (1-16:1, 2-16:1) -> 2 H+ + phosphate + 1-phosphatidyl-1D-myo-inositol 3-phosphate (1-16:1, 2-16:1) in the cytoplasm. PI 3,5-P2 phosphatase (1-16:1, 2-16:1), cytoplasm (EC 3.1.3.-, 3.1.3.36), encoded by INP52 or INP53. PMID 22345606. model.S(601,1859) curated (PR #222)
- H2O + 1-phosphatidyl-1D-myo-inositol 3-phosphate (1-16:1, 2-16:1) -> 2 H+ + phosphate + 1-phosphatidyl-1D-myo-inositol (1-16:1, 2-16:1) in the cytoplasm. PI 3-P phosphatase (1-16:1, 2-16:1), cytoplasm (EC 3.1.3.-, 3.1.3.36, 3.1.3.64), encoded by YMR1 or INP52 or INP53. PMID 22345606. model.S(601,1795) curated (PR #222)
- H2O + 1-phosphatidyl-1D-myo-inositol 3,5-bisphosphate (1-18:0, 2-16:1) -> 2 H+ + phosphate + 1-phosphatidyl-1D-myo-inositol 3-phosphate (1-18:0, 2-16:1) in the cytoplasm. PI 3,5-P2 phosphatase (1-18:0, 2-16:1), cytoplasm (EC 3.1.3.-, 3.1.3.36), encoded by INP52 or INP53. PMID 22345606. model.S(601,1860) curated (PR #222)
- H2O + 1-phosphatidyl-1D-myo-inositol 3-phosphate (1-18:0, 2-16:1) -> 2 H+ + phosphate + 1-phosphatidyl-1D-myo-inositol (1-18:0, 2-16:1) in the cytoplasm. PI 3-P phosphatase (1-18:0, 2-16:1), cytoplasm (EC 3.1.3.-, 3.1.3.36, 3.1.3.64), encoded by YMR1 or INP52 or INP53. PMID 22345606. model.S(601,1796) curated (PR #222)
- H2O + 1-phosphatidyl-1D-myo-inositol 3,5-bisphosphate (1-18:1, 2-16:1) -> 2 H+ + phosphate + 1-phosphatidyl-1D-myo-inositol 3-phosphate (1-18:1, 2-16:1) in the cytoplasm. PI 3,5-P2 phosphatase (1-18:1, 2-16:1), cytoplasm (EC 3.1.3.-, 3.1.3.36), encoded by INP52 or INP53. PMID 22345606. model.S(601,1861) curated (PR #222)
- H2O + 1-phosphatidyl-1D-myo-inositol 3-phosphate (1-18:1, 2-16:1) -> 2 H+ + phosphate + 1-phosphatidyl-1D-myo-inositol (1-18:1, 2-16:1) in the cytoplasm. PI 3-P phosphatase (1-18:1, 2-16:1), cytoplasm (EC 3.1.3.-, 3.1.3.36, 3.1.3.64), encoded by YMR1 or INP52 or INP53. PMID 22345606. model.S(601,1797) curated (PR #222)
- H2O + 1-phosphatidyl-1D-myo-inositol 3,5-bisphosphate (1-16:0, 2-18:1) -> 2 H+ + phosphate + 1-phosphatidyl-1D-myo-inositol 3-phosphate (1-16:0, 2-18:1) in the cytoplasm. PI 3,5-P2 phosphatase (1-16:0, 2-18:1), cytoplasm (EC 3.1.3.-, 3.1.3.36), encoded by INP52 or INP53. PMID 22345606. model.S(601,1862) curated (PR #222)
- H2O + 1-phosphatidyl-1D-myo-inositol 3-phosphate (1-16:0, 2-18:1) -> 2 H+ + phosphate + 1-phosphatidyl-1D-myo-inositol (1-16:0, 2-18:1) in the cytoplasm. PI 3-P phosphatase (1-16:0, 2-18:1), cytoplasm (EC 3.1.3.-, 3.1.3.36, 3.1.3.64), encoded by YMR1 or INP52 or INP53. PMID 22345606. model.S(601,1798) curated (PR #222)
- H2O + 1-phosphatidyl-1D-myo-inositol 3,5-bisphosphate (1-16:1, 2-18:1) -> 2 H+ + phosphate + 1-phosphatidyl-1D-myo-inositol 3-phosphate (1-16:1, 2-18:1) in the cytoplasm. PI 3,5-P2 phosphatase (1-16:1, 2-18:1), cytoplasm (EC 3.1.3.-, 3.1.3.36), encoded by INP52 or INP53. PMID 22345606. model.S(601,1863) curated (PR #222)
- H2O + 1-phosphatidyl-1D-myo-inositol 3-phosphate (1-16:1, 2-18:1) -> 2 H+ + phosphate + 1-phosphatidyl-1D-myo-inositol (1-16:1, 2-18:1) in the cytoplasm. PI 3-P phosphatase (1-16:1, 2-18:1), cytoplasm (EC 3.1.3.-, 3.1.3.36, 3.1.3.64), encoded by YMR1 or INP52 or INP53. PMID 22345606. model.S(601,1799) curated (PR #222)
- H2O + 1-phosphatidyl-1D-myo-inositol 3,5-bisphosphate (1-18:0, 2-18:1) -> 2 H+ + phosphate + 1-phosphatidyl-1D-myo-inositol 3-phosphate (1-18:0, 2-18:1) in the cytoplasm. PI 3,5-P2 phosphatase (1-18:0, 2-18:1), cytoplasm (EC 3.1.3.-, 3.1.3.36), encoded by INP52 or INP53. PMID 22345606. model.S(601,1864) curated (PR #222)
- H2O + 1-phosphatidyl-1D-myo-inositol 3-phosphate (1-18:0, 2-18:1) -> 2 H+ + phosphate + 1-phosphatidyl-1D-myo-inositol (1-18:0, 2-18:1) in the cytoplasm. PI 3-P phosphatase (1-18:0, 2-18:1), cytoplasm (EC 3.1.3.-, 3.1.3.36, 3.1.3.64), encoded by YMR1 or INP52 or INP53. PMID 22345606. model.S(601,1800) curated (PR #222)
- H2O + 1-phosphatidyl-1D-myo-inositol 3,5-bisphosphate (1-18:1, 2-18:1) -> 2 H+ + phosphate + 1-phosphatidyl-1D-myo-inositol 3-phosphate (1-18:1, 2-18:1) in the cytoplasm. PI 3,5-P2 phosphatase (1-18:1, 2-18:1), cytoplasm (EC 3.1.3.-, 3.1.3.36), encoded by INP52 or INP53. PMID 22345606. model.S(601,1865) curated (PR #222)
- H2O + 1-phosphatidyl-1D-myo-inositol 3-phosphate (1-18:1, 2-18:1) -> 2 H+ + phosphate + 1-phosphatidyl-1D-myo-inositol (1-18:1, 2-18:1) in the cytoplasm. PI 3-P phosphatase (1-18:1, 2-18:1), cytoplasm (EC 3.1.3.-, 3.1.3.36, 3.1.3.64), encoded by YMR1 or INP52 or INP53. PMID 22345606. model.S(601,1801) curated (PR #222)
- 1-phosphatidyl-1D-myo-inositol 4,5-bisphosphate (1-16:0, 2-16:1) + H2O -> 2 H+ + 1-phosphatidyl-1D-myo-inositol 4-phosphate (1-16:0, 2-16:1) + phosphate in the cell envelope. PI 4,5-P2 phosphatase (1-16:0, 2-16:1), cell envelope (EC 3.1.3.-, 3.1.3.36), encoded by INP51 or INP52 or INP53. PMID 22345606. model.S(600,1866) curated (PR #222)
- 1-phosphatidyl-1D-myo-inositol 4-phosphate (1-16:0, 2-16:1) + H2O -> 2 H+ + 1-phosphatidyl-1D-myo-inositol (1-16:0, 2-16:1) + phosphate in the cell envelope. PI 4-P phosphatase (1-16:0, 2-16:1), cell envelope (EC 3.1.3.-, 3.1.3.36), encoded by INP52 or INP53. PMID 22345606. model.S(600,1818) curated (PR #222)
- 1-phosphatidyl-1D-myo-inositol 4,5-bisphosphate (1-16:1, 2-16:1) + H2O -> 2 H+ + 1-phosphatidyl-1D-myo-inositol 4-phosphate (1-16:1, 2-16:1) + phosphate in the cell envelope. PI 4,5-P2 phosphatase (1-16:1, 2-16:1), cell envelope (EC 3.1.3.-, 3.1.3.36), encoded by INP51 or INP52 or INP53. PMID 22345606. model.S(600,1867) curated (PR #222)
- 1-phosphatidyl-1D-myo-inositol 4-phosphate (1-16:1, 2-16:1) + H2O -> 2 H+ + 1-phosphatidyl-1D-myo-inositol (1-16:1, 2-16:1) + phosphate in the cell envelope. PI 4-P phosphatase (1-16:1, 2-16:1), cell envelope (EC 3.1.3.-, 3.1.3.36), encoded by INP52 or INP53. PMID 22345606. model.S(600,1819) curated (PR #222)
- 1-phosphatidyl-1D-myo-inositol 4,5-bisphosphate (1-18:0, 2-16:1) + H2O -> 2 H+ + 1-phosphatidyl-1D-myo-inositol 4-phosphate (1-18:0, 2-16:1) + phosphate in the cell envelope. PI 4,5-P2 phosphatase (1-18:0, 2-16:1), cell envelope (EC 3.1.3.-, 3.1.3.36), encoded by INP51 or INP52 or INP53. PMID 22345606. model.S(600,1868) curated (PR #222)
- 1-phosphatidyl-1D-myo-inositol 4-phosphate (1-18:0, 2-16:1) + H2O -> 2 H+ + 1-phosphatidyl-1D-myo-inositol (1-18:0, 2-16:1) + phosphate in the cell envelope. PI 4-P phosphatase (1-18:0, 2-16:1), cell envelope (EC 3.1.3.-, 3.1.3.36), encoded by INP52 or INP53. PMID 22345606. model.S(600,1820) curated (PR #222)
- 1-phosphatidyl-1D-myo-inositol 4,5-bisphosphate (1-18:1, 2-16:1) + H2O -> 2 H+ + 1-phosphatidyl-1D-myo-inositol 4-phosphate (1-18:1, 2-16:1) + phosphate in the cell envelope. PI 4,5-P2 phosphatase (1-18:1, 2-16:1), cell envelope (EC 3.1.3.-, 3.1.3.36), encoded by INP51 or INP52 or INP53. PMID 22345606. model.S(600,1869) curated (PR #222)
- 1-phosphatidyl-1D-myo-inositol 4-phosphate (1-18:1, 2-16:1) + H2O -> 2 H+ + 1-phosphatidyl-1D-myo-inositol (1-18:1, 2-16:1) + phosphate in the cell envelope. PI 4-P phosphatase (1-18:1, 2-16:1), cell envelope (EC 3.1.3.-, 3.1.3.36), encoded by INP52 or INP53. PMID 22345606. model.S(600,1821) curated (PR #222)
- 1-phosphatidyl-1D-myo-inositol 4,5-bisphosphate (1-16:0, 2-18:1) + H2O -> 2 H+ + 1-phosphatidyl-1D-myo-inositol 4-phosphate (1-16:0, 2-18:1) + phosphate in the cell envelope. PI 4,5-P2 phosphatase (1-16:0, 2-18:1), cell envelope (EC 3.1.3.-, 3.1.3.36), encoded by INP51 or INP52 or INP53. PMID 22345606. model.S(600,1870) curated (PR #222)
- 1-phosphatidyl-1D-myo-inositol 4-phosphate (1-16:0, 2-18:1) + H2O -> 2 H+ + 1-phosphatidyl-1D-myo-inositol (1-16:0, 2-18:1) + phosphate in the cell envelope. PI 4-P phosphatase (1-16:0, 2-18:1), cell envelope (EC 3.1.3.-, 3.1.3.36), encoded by INP52 or INP53. PMID 22345606. model.S(600,1822) curated (PR #222)
- 1-phosphatidyl-1D-myo-inositol 4,5-bisphosphate (1-16:1, 2-18:1) + H2O -> 2 H+ + 1-phosphatidyl-1D-myo-inositol 4-phosphate (1-16:1, 2-18:1) + phosphate in the cell envelope. PI 4,5-P2 phosphatase (1-16:1, 2-18:1), cell envelope (EC 3.1.3.-, 3.1.3.36), encoded by INP51 or INP52 or INP53. PMID 22345606. model.S(600,1871) curated (PR #222)
- 1-phosphatidyl-1D-myo-inositol 4-phosphate (1-16:1, 2-18:1) + H2O -> 2 H+ + 1-phosphatidyl-1D-myo-inositol (1-16:1, 2-18:1) + phosphate in the cell envelope. PI 4-P phosphatase (1-16:1, 2-18:1), cell envelope (EC 3.1.3.-, 3.1.3.36), encoded by INP52 or INP53. PMID 22345606. model.S(600,1823) curated (PR #222)
- 1-phosphatidyl-1D-myo-inositol 4,5-bisphosphate (1-18:0, 2-18:1) + H2O -> 2 H+ + 1-phosphatidyl-1D-myo-inositol 4-phosphate (1-18:0, 2-18:1) + phosphate in the cell envelope. PI 4,5-P2 phosphatase (1-18:0, 2-18:1), cell envelope (EC 3.1.3.-, 3.1.3.36), encoded by INP51 or INP52 or INP53. PMID 22345606. model.S(600,1872) curated (PR #222)
- 1-phosphatidyl-1D-myo-inositol 4-phosphate (1-18:0, 2-18:1) + H2O -> 2 H+ + 1-phosphatidyl-1D-myo-inositol (1-18:0, 2-18:1) + phosphate in the cell envelope. PI 4-P phosphatase (1-18:0, 2-18:1), cell envelope (EC 3.1.3.-, 3.1.3.36), encoded by INP52 or INP53. PMID 22345606. model.S(600,1824) curated (PR #222)
- 1-phosphatidyl-1D-myo-inositol 4,5-bisphosphate (1-18:1, 2-18:1) + H2O -> 2 H+ + 1-phosphatidyl-1D-myo-inositol 4-phosphate (1-18:1, 2-18:1) + phosphate in the cell envelope. PI 4,5-P2 phosphatase (1-18:1, 2-18:1), cell envelope (EC 3.1.3.-, 3.1.3.36), encoded by INP51 or INP52 or INP53. PMID 22345606. model.S(600,1873) curated (PR #222)
- 1-phosphatidyl-1D-myo-inositol 4-phosphate (1-18:1, 2-18:1) + H2O -> 2 H+ + 1-phosphatidyl-1D-myo-inositol (1-18:1, 2-18:1) + phosphate in the cell envelope. PI 4-P phosphatase (1-18:1, 2-18:1), cell envelope (EC 3.1.3.-, 3.1.3.36), encoded by INP52 or INP53. PMID 22345606. model.S(600,1825) curated (PR #222)
- H2O + 1-phosphatidyl-1D-myo-inositol 4,5-bisphosphate (1-16:0, 2-16:1) -> 2 H+ + phosphate + 1-phosphatidyl-1D-myo-inositol 4-phosphate (1-16:0, 2-16:1) in the cytoplasm. PI 4,5-P2 phosphatase (1-16:0, 2-16:1), cytoplasm (EC 3.1.3.-, 3.1.3.36), encoded by INP51 or INP52 or INP53. PMID 22345606. model.S(601,1874) curated (PR #222)
- H2O + 1-phosphatidyl-1D-myo-inositol 4-phosphate (1-16:0, 2-16:1) -> 2 H+ + phosphate + 1-phosphatidyl-1D-myo-inositol (1-16:0, 2-16:1) in the cytoplasm. PI 4-P phosphatase (1-16:0, 2-16:1), cytoplasm (EC 3.1.3.-, 3.1.3.36), encoded by INP52 or INP53. PMID 22345606. model.S(601,1826) curated (PR #222)
- H2O + 1-phosphatidyl-1D-myo-inositol 4,5-bisphosphate (1-16:1, 2-16:1) -> 2 H+ + phosphate + 1-phosphatidyl-1D-myo-inositol 4-phosphate (1-16:1, 2-16:1) in the cytoplasm. PI 4,5-P2 phosphatase (1-16:1, 2-16:1), cytoplasm (EC 3.1.3.-, 3.1.3.36), encoded by INP51 or INP52 or INP53. PMID 22345606. model.S(601,1875) curated (PR #222)
- H2O + 1-phosphatidyl-1D-myo-inositol 4-phosphate (1-16:1, 2-16:1) -> 2 H+ + phosphate + 1-phosphatidyl-1D-myo-inositol (1-16:1, 2-16:1) in the cytoplasm. PI 4-P phosphatase (1-16:1, 2-16:1), cytoplasm (EC 3.1.3.-, 3.1.3.36), encoded by INP52 or INP53. PMID 22345606. model.S(601,1827) curated (PR #222)
- H2O + 1-phosphatidyl-1D-myo-inositol 4,5-bisphosphate (1-18:0, 2-16:1) -> 2 H+ + phosphate + 1-phosphatidyl-1D-myo-inositol 4-phosphate (1-18:0, 2-16:1) in the cytoplasm. PI 4,5-P2 phosphatase (1-18:0, 2-16:1), cytoplasm (EC 3.1.3.-, 3.1.3.36), encoded by INP51 or INP52 or INP53. PMID 22345606. model.S(601,1876) curated (PR #222)
- H2O + 1-phosphatidyl-1D-myo-inositol 4-phosphate (1-18:0, 2-16:1) -> 2 H+ + phosphate + 1-phosphatidyl-1D-myo-inositol (1-18:0, 2-16:1) in the cytoplasm. PI 4-P phosphatase (1-18:0, 2-16:1), cytoplasm (EC 3.1.3.-, 3.1.3.36), encoded by INP52 or INP53. PMID 22345606. model.S(601,1828) curated (PR #222)
- H2O + 1-phosphatidyl-1D-myo-inositol 4,5-bisphosphate (1-18:1, 2-16:1) -> 2 H+ + phosphate + 1-phosphatidyl-1D-myo-inositol 4-phosphate (1-18:1, 2-16:1) in the cytoplasm. PI 4,5-P2 phosphatase (1-18:1, 2-16:1), cytoplasm (EC 3.1.3.-, 3.1.3.36), encoded by INP51 or INP52 or INP53. PMID 22345606. model.S(601,1877) curated (PR #222)
- H2O + 1-phosphatidyl-1D-myo-inositol 4-phosphate (1-18:1, 2-16:1) -> 2 H+ + phosphate + 1-phosphatidyl-1D-myo-inositol (1-18:1, 2-16:1) in the cytoplasm. PI 4-P phosphatase (1-18:1, 2-16:1), cytoplasm (EC 3.1.3.-, 3.1.3.36), encoded by INP52 or INP53. PMID 22345606. model.S(601,1829) curated (PR #222)
- H2O + 1-phosphatidyl-1D-myo-inositol 4,5-bisphosphate (1-16:0, 2-18:1) -> 2 H+ + phosphate + 1-phosphatidyl-1D-myo-inositol 4-phosphate (1-16:0, 2-18:1) in the cytoplasm. PI 4,5-P2 phosphatase (1-16:0, 2-18:1), cytoplasm (EC 3.1.3.-, 3.1.3.36), encoded by INP51 or INP52 or INP53. PMID 22345606. model.S(601,1878) curated (PR #222)
- H2O + 1-phosphatidyl-1D-myo-inositol 4-phosphate (1-16:0, 2-18:1) -> 2 H+ + phosphate + 1-phosphatidyl-1D-myo-inositol (1-16:0, 2-18:1) in the cytoplasm. PI 4-P phosphatase (1-16:0, 2-18:1), cytoplasm (EC 3.1.3.-, 3.1.3.36), encoded by INP52 or INP53. PMID 22345606. model.S(601,1830) curated (PR #222)
- H2O + 1-phosphatidyl-1D-myo-inositol 4,5-bisphosphate (1-16:1, 2-18:1) -> 2 H+ + phosphate + 1-phosphatidyl-1D-myo-inositol 4-phosphate (1-16:1, 2-18:1) in the cytoplasm. PI 4,5-P2 phosphatase (1-16:1, 2-18:1), cytoplasm (EC 3.1.3.-, 3.1.3.36), encoded by INP51 or INP52 or INP53. PMID 22345606. model.S(601,1879) curated (PR #222)
- H2O + 1-phosphatidyl-1D-myo-inositol 4-phosphate (1-16:1, 2-18:1) -> 2 H+ + phosphate + 1-phosphatidyl-1D-myo-inositol (1-16:1, 2-18:1) in the cytoplasm. PI 4-P phosphatase (1-16:1, 2-18:1), cytoplasm (EC 3.1.3.-, 3.1.3.36), encoded by INP52 or INP53. PMID 22345606. model.S(601,1831) curated (PR #222)
- H2O + 1-phosphatidyl-1D-myo-inositol 4,5-bisphosphate (1-18:0, 2-18:1) -> 2 H+ + phosphate + 1-phosphatidyl-1D-myo-inositol 4-phosphate (1-18:0, 2-18:1) in the cytoplasm. PI 4,5-P2 phosphatase (1-18:0, 2-18:1), cytoplasm (EC 3.1.3.-, 3.1.3.36), encoded by INP51 or INP52 or INP53. PMID 22345606. model.S(601,1880) curated (PR #222)
- H2O + 1-phosphatidyl-1D-myo-inositol 4-phosphate (1-18:0, 2-18:1) -> 2 H+ + phosphate + 1-phosphatidyl-1D-myo-inositol (1-18:0, 2-18:1) in the cytoplasm. PI 4-P phosphatase (1-18:0, 2-18:1), cytoplasm (EC 3.1.3.-, 3.1.3.36), encoded by INP52 or INP53. PMID 22345606. model.S(601,1832) curated (PR #222)
- H2O + 1-phosphatidyl-1D-myo-inositol 4,5-bisphosphate (1-18:1, 2-18:1) -> 2 H+ + phosphate + 1-phosphatidyl-1D-myo-inositol 4-phosphate (1-18:1, 2-18:1) in the cytoplasm. PI 4,5-P2 phosphatase (1-18:1, 2-18:1), cytoplasm (EC 3.1.3.-, 3.1.3.36), encoded by INP51 or INP52 or INP53. PMID 22345606. model.S(601,1881) curated (PR #222)
- H2O + 1-phosphatidyl-1D-myo-inositol 4-phosphate (1-18:1, 2-18:1) -> 2 H+ + phosphate + 1-phosphatidyl-1D-myo-inositol (1-18:1, 2-18:1) in the cytoplasm. PI 4-P phosphatase (1-18:1, 2-18:1), cytoplasm (EC 3.1.3.-, 3.1.3.36), encoded by INP52 or INP53. PMID 22345606. model.S(601,1833) curated (PR #222)